Glycerolipid metabolism in Rhodococcus erythropolis CCM2595
Subsystem of EMBL GEMs Rhodococcus erythropolis CCM2595, a genome-scale metabolic model of Rhodococcus erythropolis CCM2595. It holds 3 reactions and 6 genes.
The model file names no subsystems; reactions are grouped by the subsystem or pathway that their identifiers have in BiGG, VMH, KEGG or MetaCyc, so a group may be only a fragment of its pathway.

1. Alcohol dehydrogenase  glycerol  NADP (ALCD19y), EC 1.1.1.72
   D-Glyceraldehyde + H+ + NADPH => Glycerol + NADP+  (cytosol)
   Genes: WP_007732210.1 or WP_020970772.1

2. Dihydroxyacetone kinase (DHAK), EC 2.7.1.29
   ATP + Dihydroxyacetone => ADP + Dihydroxyacetone phosphate + H+  (cytosol)
   Genes: WP_020969939.1 or WP_021345909.1

3. D-Glyceraldehyde dehydrogenase (GLYALDDr), EC 1.2.1.3
   D-Glyceraldehyde + H2O + NAD+ => (R)-Glycerate + 2 H+ + NADH  (cytosol)
   Genes: WP_007730158.1 or WP_019744236.1